Nucleotide metabolism - Listeria monocytogenes Finland 1998
KEGG pathway lms01232
Organism: Listeria monocytogenes Finland 1998 (Prokaryotes > Bacteria > Bacilli > Listeria)
Projected from a reference pathway through KEGG orthologs, so not all of it need apply to this organism.
Class: Pathway map

[Deoxyribonucleotide biosynthesis, ADP/GDP/CDP/UDP => dATP/dGTP/dCTP/dUTP (module M00053, complete in this genome)]
(1) ADP => dADP. dADP + Thioredoxin disulfide + H2O <=> Thioredoxin + ADP (R02017, EC 1.17.4.1). Catalysed by ribonucleoside-diphosphate reductase alpha chain: LMLG_2197; ribonucleoside-diphosphate reductase beta chain: LMLG_2198.
(2) dADP <=> dATP. ATP + dADP <=> ADP + dATP (R01137, EC 2.7.4.6). Catalysed by nucleoside-diphosphate kinase: LMLG_2912.
(3) New starting compound: GDP => dGDP. dGDP + Thioredoxin disulfide + H2O <=> GDP + Thioredoxin (R02019, EC 1.17.4.1). Catalysed by ribonucleoside-diphosphate reductase alpha chain: LMLG_2197; ribonucleoside-diphosphate reductase beta chain: LMLG_2198.
(4) dGDP <=> dGTP. ATP + dGDP <=> ADP + dGTP (R01857, EC 2.7.4.6). Catalysed by nucleoside-diphosphate kinase: LMLG_2912.
(5) New starting compound: CDP => dCDP. dCDP + Thioredoxin disulfide + H2O <=> Thioredoxin + CDP (R02024, EC 1.17.4.1). Catalysed by ribonucleoside-diphosphate reductase alpha chain: LMLG_2197; ribonucleoside-diphosphate reductase beta chain: LMLG_2198.
(6) dCDP <=> dCTP. ATP + dCDP <=> ADP + dCTP (R02326, EC 2.7.4.6). Catalysed by nucleoside-diphosphate kinase: LMLG_2912.
(7) New starting compound: UDP <=> dUDP. dUDP + Thioredoxin disulfide + H2O <=> Thioredoxin + UDP (R02018, EC 1.17.4.1). Catalysed by ribonucleoside-diphosphate reductase alpha chain: LMLG_2197; ribonucleoside-diphosphate reductase beta chain: LMLG_2198.
(8) dUDP <=> dUTP. ATP + dUDP <=> ADP + dUTP (R02331, EC 2.7.4.6). Catalysed by nucleoside-diphosphate kinase: LMLG_2912.

[Pyrimidine deoxyribonucleotide biosynthesis, UDP => dTTP (module M00938, complete in this genome)]
(1) UDP <=> dUDP. Reaction R02018 (LMLG_2197, LMLG_2198), as in step 7 of module M00053.
(2) dUDP <=> dUTP. Reaction R02331 (LMLG_2912), as in step 8 of module M00053.
(3) dUTP => dUMP. dUTP + H2O <=> dUMP + Diphosphate (R02100, EC 3.6.1.23). Catalysed by dUTP diphosphatase: LMLG_1550.
(4) dUMP => dTMP. dUMP + 5,10-Methylenetetrahydrofolate <=> Dihydrofolate + dTMP (R02101, EC 2.1.1.45). Catalysed by thymidylate synthase: LMLG_2245.
(5) dTMP => dTDP. ATP + dTMP <=> ADP + dTDP (R02094, EC 2.7.4.9). Catalysed by dTMP kinase: LMLG_1317.
(6) dTDP <=> dTTP. ATP + dTDP <=> ADP + dTTP (R02093, EC 2.7.4.6). Catalysed by nucleoside-diphosphate kinase: LMLG_2912.

[Guanine ribonucleotide biosynthesis, IMP => GDP,GTP (module M00050, complete in this genome)]
(1) IMP => Xanthosine 5'-phosphate. IMP + NAD+ + H2O <=> Xanthosine 5'-phosphate + NADH + H+ (R01130, EC 1.1.1.205). Catalysed by IMP dehydrogenase: LMLG_0028, LMLG_0267.
(2) Xanthosine 5'-phosphate => GMP. ATP + Xanthosine 5'-phosphate + Ammonia <=> AMP + Diphosphate + GMP (R01230, EC 6.3.5.2). Catalysed by GMP synthase (glutamine-hydrolysing): LMLG_2579. Alternatively: ATP + Xanthosine 5'-phosphate + L-Glutamine + H2O <=> AMP + Diphosphate + GMP + L-Glutamate (R01231, EC 6.3.5.2). Catalysed by GMP synthase (glutamine-hydrolysing): LMLG_2579.
(3) GMP <=> GDP. ATP + GMP <=> ADP + GDP (R00332, EC 2.7.4.8). Catalysed by guanylate kinase: LMLG_2070.
(4) GDP <=> GTP. ATP + GDP <=> ADP + GTP (R00330, EC 2.7.4.6). Catalysed by nucleoside-diphosphate kinase: LMLG_2912.

[Pyrimidine ribonucleotide biosynthesis, UMP => UDP/UTP,CDP/CTP (module M00052, complete in this genome)]
(1) UMP <=> UDP. ATP + UMP <=> ADP + UDP (R00158, EC 2.7.4.22). Catalysed by uridylate kinase: LMLG_2972.
(2) UDP <=> UTP. ATP + UDP <=> ADP + UTP (R00156, EC 2.7.4.6). Catalysed by nucleoside-diphosphate kinase: LMLG_2912.
(3) UTP => CTP. ATP + UTP + Ammonia <=> ADP + Orthophosphate + CTP (R00571, EC 6.3.4.2). Catalysed by CTP synthase: LMLG_2533. Alternatively: ATP + UTP + L-Glutamine + H2O <=> ADP + Orthophosphate + CTP + L-Glutamate (R00573, EC 6.3.4.2). Catalysed by CTP synthase: LMLG_2533.
(4) CTP <=> CDP. ATP + CDP <=> ADP + CTP (R00570, EC 2.7.4.6). Catalysed by nucleoside-diphosphate kinase: LMLG_2912.

[Adenine ribonucleotide biosynthesis, IMP => ADP,ATP (module M00049, complete in this genome)]
(1) IMP => N6-(1,2-Dicarboxyethyl)-AMP. GTP + IMP + L-Aspartate <=> GDP + Orthophosphate + N6-(1,2-Dicarboxyethyl)-AMP (R01135, EC 6.3.4.4). Catalysed by adenylosuccinate synthase: LMLG_0111.
(2) N6-(1,2-Dicarboxyethyl)-AMP => AMP. N6-(1,2-Dicarboxyethyl)-AMP <=> Fumarate + AMP (R01083, EC 4.3.2.2). Catalysed by adenylosuccinate lyase: LMLG_1464.
(3) AMP <=> ADP. ATP + AMP <=> 2 ADP (R00127, EC 2.7.4.3). Catalysed by adenylate kinase: LMLG_1230.
(4) ADP <=> ATP. ATP + NDP <=> ADP + Nucleoside triphosphate (R00331, EC 2.7.4.6). Catalysed by nucleoside-diphosphate kinase: LMLG_2912.

[Guanine ribonucleotide degradation, GMP => Urate (module M00959, partly present)]
(1) GMP => Guanosine. GMP + H2O <=> Guanosine + Orthophosphate (R01227, EC 3.1.3.5). Catalysed by 5'-nucleotidase: LMLG_0030.
(2) Guanosine <=> Guanine. Guanosine + Orthophosphate <=> Guanine + alpha-D-Ribose 1-phosphate (R02147, EC 2.4.2.1). Catalysed by purine-nucleoside phosphorylase: LMLG_0478; purine-nucleoside phosphorylase: LMLG_2098.
(3) Guanine => Xanthine. Reaction R01676. No gene is listed for this step.
(4) Xanthine => Urate. Reaction R02103 or R02107. No gene is listed for this step.

[Further reactions]
* IMP => Inosine. IMP + H2O <=> Inosine + Orthophosphate (R01126, EC 3.1.3.5). Catalysed by 5'-nucleotidase: LMLG_0030.
* AMP => Adenosine. AMP + H2O <=> Adenosine + Orthophosphate (R00183, EC 3.1.3.5). Catalysed by 5'-nucleotidase: LMLG_0030.
* Inosine <=> Hypoxanthine. Inosine + Orthophosphate <=> Hypoxanthine + alpha-D-Ribose 1-phosphate (R01863, EC 2.4.2.1). Catalysed by purine-nucleoside phosphorylase: LMLG_0478; purine-nucleoside phosphorylase: LMLG_2098.
* Adenine <=> AMP. AMP + Diphosphate <=> Adenine + 5-Phospho-alpha-D-ribose 1-diphosphate (R00190, EC 2.4.2.7). Catalysed by adenine phosphoribosyltransferase: LMLG_1806.
* Adenine => Hypoxanthine. Adenine + H2O <=> Hypoxanthine + Ammonia (R01244, EC 3.5.4.2). Catalysed by adenine deaminase: LMLG_1496.
* Hypoxanthine => IMP. IMP + Diphosphate <=> Hypoxanthine + 5-Phospho-alpha-D-ribose 1-diphosphate (R01132, EC 2.4.2.8). Catalysed by bifunctional protein TilS/HprT: LMLG_2365.
* dGTP => Deoxyguanosine. dGTP + H2O <=> Deoxyguanosine + Triphosphate (R01856, EC 3.1.5.1). Catalysed by dGTPase: LMLG_1278.
* dGMP => Deoxyguanosine. dGMP + H2O <=> Deoxyguanosine + Orthophosphate (R01968, EC 3.1.3.5). Catalysed by 5'-nucleotidase: LMLG_0030.
* Deoxyguanosine <=> Guanine. Deoxyguanosine + Orthophosphate <=> Guanine + 2-Deoxy-D-ribose 1-phosphate (R01969, EC 2.4.2.1). Catalysed by purine-nucleoside phosphorylase: LMLG_0478; purine-nucleoside phosphorylase: LMLG_2098.
* Guanine => GMP. GMP + Diphosphate <=> Guanine + 5-Phospho-alpha-D-ribose 1-diphosphate (R01229, EC 2.4.2.22, 2.4.2.8). Catalysed by xanthine phosphoribosyltransferase: LMLG_2256; bifunctional protein TilS/HprT: LMLG_2365.
* dGMP <=> dGDP. ATP + dGMP <=> ADP + dGDP (R02090, EC 2.7.4.8). Catalysed by guanylate kinase: LMLG_2070.
* Uracil => UMP. UMP + Diphosphate <=> Uracil + 5-Phospho-alpha-D-ribose 1-diphosphate (R00966, EC 2.4.2.9). Catalysed by uracil phosphoribosyltransferase: LMLG_1892; pyrimidine operon attenuation protein / uracil phosphoribosyltransferase: LMLG_2082.
* UMP => Uridine. UMP + H2O <=> Uridine + Orthophosphate (R00963, EC 3.1.3.5). Catalysed by 5'-nucleotidase: LMLG_0030.
* Uridine => UMP. ATP + Uridine <=> ADP + UMP (R00964, EC 2.7.1.48). Catalysed by uridine kinase: LMLG_2718.
* Uridine => UMP. GTP + Uridine <=> GDP + UMP (R00968, EC 2.7.1.48). Catalysed by uridine kinase: LMLG_2718.
* Uridine <=> Uracil. Uridine + Orthophosphate <=> Uracil + alpha-D-Ribose 1-phosphate (R01876, EC 2.4.2.2). Catalysed by pyrimidine-nucleoside phosphorylase: LMLG_0438.
* CMP => Cytidine. CMP + H2O <=> Cytidine + Orthophosphate (R00511, EC 3.1.3.5). Catalysed by 5'-nucleotidase: LMLG_0030.
* Cytidine => CMP. ATP + Cytidine <=> ADP + CMP (R00513, EC 2.7.1.48). Catalysed by uridine kinase: LMLG_2718.
* CMP <=> CDP. ATP + CMP <=> ADP + CDP (R00512, EC 2.7.4.25). Catalysed by CMP/dCMP kinase: LMLG_0494.
* Cytidine => CMP. GTP + Cytidine <=> GDP + CMP (R00517, EC 2.7.1.48). Catalysed by uridine kinase: LMLG_2718.
* Cytidine => Uridine. Cytidine + H2O <=> Uridine + Ammonia (R01878, EC 3.5.4.5). Catalysed by cytidine deaminase: LMLG_2566.
* Cytidine <=> Cytosine. Cytidine + Orthophosphate <=> Cytosine + alpha-D-Ribose 1-phosphate (R02296, EC 2.4.2.2). Catalysed by pyrimidine-nucleoside phosphorylase: LMLG_0438.
* dCMP => dUMP. dCMP + H2O <=> dUMP + Ammonia (R01663, EC 3.5.4.12). Catalysed by dCMP deaminase: LMLG_2544.
* dUMP => dUDP. ATP + dUMP <=> ADP + dUDP (R02098, EC 2.7.4.9). Catalysed by dTMP kinase: LMLG_1317.
* dUMP => Deoxyuridine. dUMP + H2O <=> Deoxyuridine + Orthophosphate (R02102, EC 3.1.3.5). Catalysed by 5'-nucleotidase: LMLG_0030.
* Deoxyuridine => dUMP. ATP + Deoxyuridine <=> ADP + dUMP (R02099, EC 2.7.1.21). Catalysed by thymidine kinase: LMLG_2769.
* dCMP => Deoxycytidine. dCMP + H2O <=> Deoxycytidine + Orthophosphate (R01664, EC 3.1.3.5). Catalysed by 5'-nucleotidase: LMLG_0030.
* dCMP <=> dCDP. ATP + dCMP <=> ADP + dCDP (R01665, EC 2.7.4.25). Catalysed by CMP/dCMP kinase: LMLG_0494.
* Deoxycytidine => Deoxyuridine. Deoxycytidine + H2O <=> Deoxyuridine + Ammonia (R02485, EC 3.5.4.5). Catalysed by cytidine deaminase: LMLG_2566.
* dTMP => Thymidine. dTMP + H2O <=> Thymidine + Orthophosphate (R01569, EC 3.1.3.5). Catalysed by 5'-nucleotidase: LMLG_0030.
* Thymidine => dTMP. ATP + Thymidine <=> ADP + dTMP (R01567, EC 2.7.1.21). Catalysed by thymidine kinase: LMLG_2769.
* Thymidine <=> Thymine. Thymidine + Orthophosphate <=> Thymine + 2-Deoxy-D-ribose 1-phosphate (R01570, EC 2.4.2.2). Catalysed by pyrimidine-nucleoside phosphorylase: LMLG_0438.
* Adenosine <=> Adenine. Adenosine + Orthophosphate <=> Adenine + alpha-D-Ribose 1-phosphate (R01561, EC 2.4.2.1). Catalysed by purine-nucleoside phosphorylase: LMLG_0478; purine-nucleoside phosphorylase: LMLG_2098.
* Xanthine => Xanthosine 5'-phosphate. Xanthosine 5'-phosphate + Diphosphate <=> Xanthine + 5-Phospho-alpha-D-ribose 1-diphosphate (R02142, EC 2.4.2.22, 2.4.2.8). Catalysed by xanthine phosphoribosyltransferase: LMLG_2256; bifunctional protein TilS/HprT: LMLG_2365.
* Xanthosine 5'-phosphate => Xanthosine. Xanthosine 5'-phosphate + H2O <=> Xanthosine + Orthophosphate (R02719, EC 3.1.3.5). Catalysed by 5'-nucleotidase: LMLG_0030.
* Xanthosine <=> Xanthine. Xanthosine + Orthophosphate <=> Xanthine + alpha-D-Ribose 1-phosphate (R02297, EC 2.4.2.1). Catalysed by purine-nucleoside phosphorylase: LMLG_0478; purine-nucleoside phosphorylase: LMLG_2098.
* ATP => dATP. ATP + Formate <=> dATP + CO2 + H2O (R11634, EC 1.1.98.6). Catalysed by ribonucleoside-triphosphate reductase (formate): LMLG_0772.
* GTP => dGTP. GTP + Formate <=> dGTP + CO2 + H2O (R11633, EC 1.1.98.6). Catalysed by ribonucleoside-triphosphate reductase (formate): LMLG_0772.
* UTP => dUTP. UTP + Formate <=> dUTP + CO2 + H2O (R11635, EC 1.1.98.6). Catalysed by ribonucleoside-triphosphate reductase (formate): LMLG_0772.
* CTP => dCTP. CTP + Formate <=> dCTP + CO2 + H2O (R11636, EC 1.1.98.6). Catalysed by ribonucleoside-triphosphate reductase (formate): LMLG_0772.
* XTP => Xanthosine 5'-phosphate. XTP + H2O <=> Xanthosine 5'-phosphate + Diphosphate (R02720, EC 3.6.1.66). Catalysed by XTP/dITP diphosphohydrolase: LMLG_1018.
* dIDP <=> dITP. ATP + dIDP <=> ADP + dITP (R03530, EC 2.7.4.6). Catalysed by nucleoside-diphosphate kinase: LMLG_2912.
* dITP => 2'-Deoxyinosine 5'-phosphate. dITP + H2O <=> 2'-Deoxyinosine 5'-phosphate + Diphosphate (R03531, EC 3.6.1.66). Catalysed by XTP/dITP diphosphohydrolase: LMLG_1018.
* 2'-Deoxyinosine 5'-phosphate => Deoxyinosine. 2'-Deoxyinosine 5'-phosphate + H2O <=> Deoxyinosine + Orthophosphate (R12958, EC 3.1.3.5). Catalysed by 5'-nucleotidase: LMLG_0030.
* Deoxyinosine <=> Hypoxanthine. Deoxyinosine + Orthophosphate <=> Hypoxanthine + 2-Deoxy-D-ribose 1-phosphate (R02748, EC 2.4.2.1). Catalysed by purine-nucleoside phosphorylase: LMLG_0478; purine-nucleoside phosphorylase: LMLG_2098.
* IDP <=> ITP. ATP + IDP <=> ADP + ITP (R00722, EC 2.7.4.6). Catalysed by nucleoside-diphosphate kinase: LMLG_2912.
* dAMP <=> dADP. ATP + dAMP <=> ADP + dADP (R01547, EC 2.7.4.3). Catalysed by adenylate kinase: LMLG_1230.
* dAMP => Deoxyadenosine. dAMP + H2O <=> Deoxyadenosine + Orthophosphate (R02088, EC 3.1.3.5). Catalysed by 5'-nucleotidase: LMLG_0030.
* Deoxyadenosine <=> Adenine. Deoxyadenosine + Orthophosphate <=> Adenine + 2-Deoxy-D-ribose 1-phosphate (R02557, EC 2.4.2.1). Catalysed by purine-nucleoside phosphorylase: LMLG_0478; purine-nucleoside phosphorylase: LMLG_2098.

[Modules complete in this genome]
* Adenine ribonucleotide biosynthesis, IMP => ADP,ATP (M00049)
* Guanine ribonucleotide biosynthesis, IMP => GDP,GTP (M00050)
* Pyrimidine ribonucleotide biosynthesis, UMP => UDP/UTP,CDP/CTP (M00052)
* Deoxyribonucleotide biosynthesis, ADP/GDP/CDP/UDP => dATP/dGTP/dCTP/dUTP (M00053)
* Pyrimidine deoxyribonucleotide biosynthesis, UDP => dTTP (M00938)
